SRR9222184.asm1 (Gibbons-Lab/2021_microbiome_course_data): Oxidative Phosphorylation
Organism: an organism or community that the file does not name
20 reactions and 23 genes.
The model file names no subsystems; reactions are grouped by the subsystem or pathway that their identifiers have in BiGG, VMH, KEGG or MetaCyc, so a group may be only a fragment of its pathway.

reaction | equation | compartment | EC | gene rule | PMID
ATPS4rpp: ATP synthase (four protons for one ATP) (periplasm) | ADP [cytosol] + 4 H+ [periplasm] + Phosphate [cytosol] ⇌ ATP [cytosol] + H2O [cytosol] + 3 H+ [cytosol] | several | 3.6.3.14 | (k79_23_52 and k79_23_53) or (k79_23_52 and k79_23_53 and k79_23_54) | -
CA2abc: Calcium transport via ABC system | ATP [cytosol] + Calcium [extracellular space] + H2O [cytosol] → ADP [cytosol] + Calcium [cytosol] + H+ [cytosol] + Phosphate [cytosol] | several | 3.6.3.8 | k79_92_9 or k79_96_8 | -
NADH16pp: NADH dehydrogenase (ubiquinone-8 & 3 protons) (periplasm) | 4 H+ [cytosol] + NADH [cytosol] + Ubiquinone-8 [cytosol] → 3 H+ [periplasm] + NAD+ [cytosol] + Ubiquinol-8 [cytosol] | several | 1.6.5.3 | k79_56_10 | -
NADH5: NADH dehydrogenase (ubiquinone-8 ) | H+ + NADH + Ubiquinone-8 → NAD+ + Ubiquinol-8 | cytosol | - | k79_101_17 or k79_56_10 or k79_9_65 or (k79_126_84 and k79_56_10) | -
NADTRHD: NAD transhydrogenase | NAD+ + NADPH → NADH + NADP+ | cytosol | 1.6.1.1, 1.6.1.2, 1.6.1.3 | k79_126_84 or k79_90_1 | -
PPK: Polyphosphate kinase | ATP + Phosphate → ADP + Diphosphate | cytosol | - | k79_111_34 | -
PPK2: Polyphosphate kinase | ATP + Diphosphate → ADP + Inorganic triphosphate | cytosol | - | k79_111_34 | -
QMO2: Quinol monooxygenase (Ubiquinol-8) | 2 O2 + Ubiquinol-8 → 2 H+ + 2 Superoxide anion + Ubiquinone-8 | cytosol | - | - | -
THD2pp: NAD(P) transhydrogenase (periplasm) | 2 H+ [periplasm] + NADH [cytosol] + NADP+ [cytosol] → 2 H+ [cytosol] + NAD+ [cytosol] + NADPH [cytosol] | several | 1.6.1.1 | k79_90_1 | -
TRDR: Thioredoxin reductase (NADPH) | H+ + NADPH + Oxidized thioredoxin → NADP+ + Reduced thioredoxin | cytosol | 1.6.4.5, 1.8.1.9 | k79_115_26 or k79_117_9 or k79_18_19 or k79_38_19 or k79_9_58 or (k79_117_9 and k79_38_19) or (k79_38_19 and k79_9_58) or (k79_90_1 and k79_9_58) or (k79_38_19 and k79_73_4 and k79_9_58) | -
CYTBD2pp: Cytochrome oxidase bd (menaquinol-8: 2 protons) (periplasm) | 2 H+ [cytosol] + Menaquinol 8 [cytosol] + 0.5 O2 [cytosol] → H2O [cytosol] + 2 H+ [periplasm] + Menaquinone 8 [cytosol] | several | - | k79_126_95 and k79_126_96 | -
NADH10: NADH dehydrogenase (menaquinone-8 & 0 protons) | H+ + Menaquinone 8 + NADH → Menaquinol 8 + NAD+ | cytosol | - | k79_56_10 or k79_9_65 or (k79_126_84 and k79_56_10) or (k79_56_10 and k79_56_11) | -
NO3R2: Nitrate reductase (Menaquinol-8) | 2 H+ [cytosol] + Menaquinol 8 [cytosol] + Nitrate [cytosol] → H2O [cytosol] + 2 H+ [extracellular space] + Menaquinone 8 [cytosol] + Nitrite [cytosol] | several | - | k79_126_86 | -
NADH17pp: NADH dehydrogenase (menaquinone-8 & 3 protons) (periplasm) | 4 H+ [cytosol] + Menaquinone 8 [cytosol] + NADH [cytosol] → 3 H+ [periplasm] + Menaquinol 8 [cytosol] + NAD+ [cytosol] | several | 1.6.5.3 | k79_56_10 | -
NADPHQR3: NADPH Quinone Reductase (Menaquinone-8) | H+ + Menaquinone 8 + NADPH → Menaquinol 8 + NADP+ | cytosol | - | k79_56_11 | -
NTRIR2x: Nitrite Reductase (NADH) | 5 H+ + 3 NADH + Nitrite → 2 H2O + 3 NAD+ + Ammonium | cytosol | 1.7.1.15, 1.7.1.4 | k79_46_53 or k79_50_47 | -
NADH18pp: NADH dehydrogenase (demethylmenaquinone-8 & 3 protons) (periplasm) | 2-Demethylmenaquinone 8 [cytosol] + 4 H+ [cytosol] + NADH [cytosol] → 2-Demethylmenaquinol 8 [cytosol] + 3 H+ [periplasm] + NAD+ [cytosol] | several | 1.6.5.3 | k79_56_10 | -
TETDHpp2: Tetrathionate Dehydrogenase Demethylmenaquinol 8 periplasm | 2-Demethylmenaquinol 8 [cytosol] + Tetrathionate [periplasm] → 2-Demethylmenaquinone 8 [cytosol] + 2 H+ [periplasm] + 2 Thiosulfate [periplasm] | several | - | - | -
NADH9: NADH dehydrogenase (demethylmenaquinone-8 & 0 protons) | 2-Demethylmenaquinone 8 + H+ + NADH → 2-Demethylmenaquinol 8 + NAD+ | cytosol | - | k79_56_10 or k79_9_65 or (k79_126_84 and k79_56_10) or (k79_56_10 and k79_56_11) | -
TSULDHpp2: Thiosulfate Dehydrogenase Demethylmenaquinol 8  periplasm | 2-Demethylmenaquinol 8 [cytosol] + 2 H+ [periplasm] + Thiosulfate [periplasm] → 2-Demethylmenaquinone 8 [cytosol] + Hydrogen sulfide [periplasm] + 2 H+ [cytosol] + Sulfite [periplasm] | several | - | - | -